Model Exported from COBRA Toolbox (emilpaulitz/PCM): starch synthesis
Organism: an organism or community that the file does not name
14 reactions and 8 genes.

reaction | equation | compartment | EC | gene rule | PMID
G1P adenylyltransferase | Adenosine 5-triphosphate + H+, proton + Glucose 1-phosphate + 0.208674 prot_G00033 + 0.227731 prot_G00620 -> Diphosphate, Pyrophosphate + ADP-Glucose | chloroplast | 2.7.7.27 | ATJea_1G14490 and ATJea_2G21410 | -
starch synthase | H2O, water + ADP-Glucose + 0.0611186 prot_G00895 -> Adenosine 5-diphosphate + H+, proton + Starch, X+1 glucose units | chloroplast | 2.4.1.21 | ATJea_3G10200 | -
G1P adenylyltransferase | Adenosine 5-triphosphate + H+, proton + Glucose 1-phosphate + 0.208674 prot_G00033 + 0.225247 prot_G01429 -> Diphosphate, Pyrophosphate + ADP-Glucose | chloroplast | 2.7.7.27 | ATJea_1G14490 and ATJea_5G26910 | -
starch synthase | H2O, water + ADP-Glucose + 0.0502819 prot_G01287 -> Adenosine 5-diphosphate + H+, proton + Starch, X+1 glucose units | chloroplast | 2.4.1.21 | ATJea_5G31090 | -
G1P adenylyltransferase | Adenosine 5-triphosphate + H+, proton + Glucose 1-phosphate + 0.227731 prot_G00620 + 0.220574 prot_G01423 -> Diphosphate, Pyrophosphate + ADP-Glucose | chloroplast | 2.7.7.27 | ATJea_2G21410 and ATJea_5G47420 | -
starch synthase | ADP-Glucose + Starch, X+1 glucose units + 0.0611186 prot_G00895 -> Adenosine 5-diphosphate + H+, proton + Starch, X+2 glucose units | chloroplast | 2.4.1.21 | ATJea_3G10200 | -
G1P adenylyltransferase | Adenosine 5-triphosphate + H+, proton + Glucose 1-phosphate + 0.220574 prot_G01423 + 0.225247 prot_G01429 -> Diphosphate, Pyrophosphate + ADP-Glucose | chloroplast | 2.7.7.27 | ATJea_5G26910 and ATJea_5G47420 | -
starch synthase | ADP-Glucose + Starch, X+1 glucose units + 0.0502819 prot_G01287 -> Adenosine 5-diphosphate + H+, proton + Starch, X+2 glucose units | chloroplast | 2.4.1.21 | ATJea_5G31090 | -
G1P adenylyltransferase | Adenosine 5-triphosphate + H+, proton + Glucose 1-phosphate + 0.208674 prot_G00033 + 0.268301 prot_P55230 -> Diphosphate, Pyrophosphate + ADP-Glucose | chloroplast | 2.7.7.27 | ATJea_1G14490 and At1g27680 | -
starch synthase | ADP-Glucose + Starch, X+2 glucose units + 0.0611186 prot_G00895 -> Adenosine 5-diphosphate + H+, proton + Starch, X+3 glucose units | chloroplast | 2.4.1.21 | ATJea_3G10200 | -
G1P adenylyltransferase | Adenosine 5-triphosphate + H+, proton + Glucose 1-phosphate + 0.220574 prot_G01423 + 0.268301 prot_P55230 -> Diphosphate, Pyrophosphate + ADP-Glucose | chloroplast | 2.7.7.27 | ATJea_5G47420 and At1g27680 | -
starch synthase | ADP-Glucose + Starch, X+2 glucose units + 0.0502819 prot_G01287 -> Adenosine 5-diphosphate + H+, proton + Starch, X+3 glucose units | chloroplast | 2.4.1.21 | ATJea_5G31090 | -
Phosphoglucomutase | beta-D-glucose 6-phosphate + 0.0395638 prot_G01317 -> Glucose 1-phosphate | chloroplast | 5.4.2.2 | ATJea_5G50700 | -
Phosphoglucomutase (reversible) | Glucose 1-phosphate + 0.11664 prot_G01317 -> beta-D-glucose 6-phosphate | chloroplast | 5.4.2.2 | ATJea_5G50700 | -

Genes: ATJea_1G14490, ATJea_2G21410, ATJea_5G26910, ATJea_5G47420, At1g27680, ATJea_5G50700, ATJea_3G10200, ATJea_5G31090